Path2Models BMID000000141851: Fatty acid elongation
Organism: Opitutus terrae (strain DSM 11246 / PB90-1)
1 reaction and 1 gene.
The model assigns no subsystems; reactions are grouped by the KEGG pathway of their KEGG reaction, so a group may be only a fragment of its pathway. Arrows are two-way because the pipeline did not curate directions.

1. Palmitoyl-CoA hydrolase (MNXR1988_i), EC 3.1.2.2, 3.1.2.22
   H2O + palmitoyl-CoA <-> H(+) + palmitate + CoA  (intracellular)
   Genes: Oter_0074